Glycerophospholipid metabolism in Enterococcus faecium E1644
Subsystem of AGORA2 Enterococcus faecium E1644, a genome-scale metabolic model of Enterococcus faecium E1644, version 2.01. It holds 112 reactions and 21 genes.

1. 14-methyl-hexa-decanoyl-ACP[acyl-carrier-protein] transferase, EC 2.3.1.180
   14-methyl-hexa-decanoyl-ACP + CoA ⇌ acyl carrier protein + fa12coa,Anteiso-C17:0 CoA Anteisoheptadecanoyl-CoA  (cytosol)
   Genes: OM3_RS10785 or OM3_RS07855

2. 2-methylbutanoyl-CoA[acyl-carrier-protein] transferase, EC 2.3.1.180
   2-methylbutanoyl-CoA(4-) + acyl carrier protein ⇌ 2-methylbutanoyl-ACP,2-methylbutyryl-ACP + CoA  (cytosol)
   Genes: OM3_RS10785 or OM3_RS07855

3. 12-methyl-tetra-decanoyl-ACP[acyl-carrier-protein] transferase, EC 2.3.1.180
   12-methyl-tetra-decanoyl-ACP + CoA ⇌ acyl carrier protein + fa4coa,Anteiso-C15:0 CoA Anteisopentadecanoyl-CoA  (cytosol)
   Genes: OM3_RS07855 or OM3_RS10785

4. 2-methylpropionyl-CoA[acyl-carrier-protein] transferase, EC 2.3.1.180
   acyl carrier protein + isobutyryl-CoA(4-) ⇌ 2-methylpropionyl-ACP,isobutyryl-ACP + CoA  (cytosol)
   Genes: OM3_RS07855 or OM3_RS10785

5. 14-methyl-pentadecanoyl-ACP[acyl-carrier-protein] transferase, EC 2.3.1.180
   14-methyl-pentadecanoyl-ACP + CoA ⇌ acyl carrier protein + fa6coa,Iso-C16:0 CoA Isohexadecanoyl-CoA  (cytosol)
   Genes: OM3_RS07855 or OM3_RS10785

6. 15-methyl-hexa-decanoyl-ACP[acyl-carrier-protein] transferase, EC 2.3.1.180
   15-methyl-hexa-decanoyl-ACP + CoA ⇌ acyl carrier protein + fa11coa, Iso-C17:0 CoA Isoheptadecanoyl-CoA  (cytosol)
   Genes: OM3_RS10785 or OM3_RS07855

7. 13-methyl-tetra-decanoyl-ACP[acyl-carrier-protein] transferase, EC 2.3.1.180
   13-methyl-tetra-decanoyl-ACP + CoA ⇌ acyl carrier protein + fa3coa,Iso-C15:0 CoA Isopentadecanoyl-CoA  (cytosol)
   Genes: OM3_RS10785 or OM3_RS07855

8. 12-methyl-tridecanoyl-ACP[acyl-carrier-protein] transferase, EC 2.3.1.180
   12-methyl-tridecanoyl-ACP + CoA ⇌ acyl carrier protein + fa1coa,Iso-C14:0 CoA Isotetradecanoyl-CoA  (cytosol)
   Genes: OM3_RS07855 or OM3_RS10785

9. 3-methylbutanoyl-CoA[acyl-carrier-protein] transferase, EC 2.3.1.180
   acyl carrier protein + Isovaleryl-CoA ⇌ 3-methylbutanoyl-ACP,isovaleryl-ACP + CoA  (cytosol)
   Genes: OM3_RS10785 or OM3_RS07855

10. hexadecanoyl-ACP[acyl-carrier-protein] transferase, EC 2.3.1.180
   CoA + Palmitoyl-ACP (n-C16:0ACP) ⇌ acyl carrier protein + Palmitoyl-CoA (n-C16:0CoA)  (cytosol)
   Genes: OM3_RS10785 or OM3_RS07855

11. stearyl-ACP[acyl-carrier-protein] transferase, EC 2.3.1.180
   CoA + Octadecanoyl-ACP (n-C18:0ACP) ⇌ acyl carrier protein + Stearoyl-CoA (n-C18:0CoA)  (cytosol)
   Genes: OM3_RS10785 or OM3_RS07855

12. tetradecanoyl-ACP[acyl-carrier-protein] transferase, EC 2.3.1.180
   CoA + Myristoyl-ACP (n-C14:0ACP) ⇌ acyl carrier protein + Tetradecanoyl-CoA (n-C14:0CoA)  (cytosol)
   Genes: OM3_RS07855 or OM3_RS10785

13. myristoyl-1-acylglycerol-3-phosphate O-acyltransferase, EC 2.3.1.51
   1-tetradecanoyl-sn-glycerol 3-phosphate + Tetradecanoyl-CoA (n-C14:0CoA) → CoA + 1,2-ditetradecanoyl-sn-glycerol 3-phosphate  (cytosol)
   Genes: OM3_RS17565

14. CDP-diacylglycerol synthetase (n-C14:0), EC 2.7.7.41
   CTP + H+ + 1,2-ditetradecanoyl-sn-glycerol 3-phosphate → CDP-1,2-ditetradecanoylglycerol + Diphosphate  (cytosol)
   Genes: OM3_RS14250

15. Phosphatidylglycerol synthase (n-C14:0), EC 2.7.8.5
   CDP-1,2-ditetradecanoylglycerol + Glycerol 3-phosphate → CMP + H+ + Phosphatidylglycerophosphate (ditetradecanoyl, n-C14:0)  (cytosol)
   Genes: OM3_RS08045 or OM3_RS18530

16. stearoyl-1-acylglycerol-3-phosphate O-acyltransferase, EC 2.3.1.51
   1-octadecanoyl-sn-glycerol 3-phosphate + Stearoyl-CoA (n-C18:0CoA) → CoA + 1,2-dioctadecanoyl-sn-glycerol 3-phosphate  (cytosol)
   Genes: OM3_RS17565

17. CDP-diacylglycerol synthetase (n-C18:0), EC 2.7.7.41
   CTP + H+ + 1,2-dioctadecanoyl-sn-glycerol 3-phosphate → CDP-1,2-dioctadecanoylglycerol + Diphosphate  (cytosol)
   Genes: OM3_RS14250

18. Phosphatidylglycerol synthase (n-C18:0), EC 2.7.8.5
   CDP-1,2-dioctadecanoylglycerol + Glycerol 3-phosphate → CMP + H+ + Phosphatidylglycerophosphate (dioctadecanoyl, n-C18:0)  (cytosol)
   Genes: OM3_RS18530 or OM3_RS08045

19. phosphatidylglycerol phosphate phosphatase (n-C18:0), EC 3.1.3.27
   H2O + Phosphatidylglycerophosphate (dioctadecanoyl, n-C18:0) → Phosphatidylglycerol (dioctadecanoyl, n-C18:0) + phosphate  (cytosol)

20. stearoyl-cardiolipin synthase, EC 2.7.8.-
   2 Phosphatidylglycerol (dioctadecanoyl, n-C18:0) ⇌ cardiolipin (tetraoctadecanoyl, n-C18:0) + Glycerol  (cytosol)
   Genes: OM3_RS15365 or OM3_RS11340

21. myristoyl-cardiolipin synthase, EC 2.7.8.-
   2 Phosphatidylglycerol (ditetradecanoyl, n-C14:0) ⇌ cardiolipin (tetratetradecanoyl, n-C14:0) + Glycerol  (cytosol)
   Genes: OM3_RS11340 or OM3_RS15365

22. palmitoyl-cardiolipin synthase, EC 2.7.8.-
   2 Phosphatidylglycerol (dihexadecanoyl, n-C16:0) ⇌ cardiolipin (tetrahexadecanoyl, n-C16:0) + Glycerol  (cytosol)
   Genes: OM3_RS15365 or OM3_RS11340

23. anteisopentadecanoyl-cardiolipin synthase, EC 2.7.8.-
   2 Phosphatidylglycerol (12-methyl-tetradecanoyl, anteiso-C15) ⇌ cardiolipin (12-methyl-tetradecanoyl, anteiso-C15) + Glycerol  (cytosol)
   Genes: OM3_RS15365 or OM3_RS11340

24. anteisoheptadecanoyl-cardiolipin synthase, EC 2.7.8.-
   2 Phosphatidylglycerol (14-methyl-hexadecanoyl, anteiso-C17) ⇌ cardiolipin (14-methyl-hexadecanoyl, anteiso-C17) + Glycerol  (cytosol)
   Genes: OM3_RS15365 or OM3_RS11340

25. isotetradecanoyl-cardiolipin synthase, EC 2.7.8.-
   2 Phosphatidylglycerol (12-methyltridecanoyl, iso-C14) ⇌ cardiolipin (12-methyl-tridecanoyl, iso-C14) + Glycerol  (cytosol)
   Genes: OM3_RS15365 or OM3_RS11340

26. isopentadecanoyl-cardiolipin synthase, EC 2.7.8.-
   2 Phosphatidylglycerol (13-methyltetradecanoyl, iso-C15) ⇌ cardiolipin (13-methyl-tetradecanoyl, iso-C15) + Glycerol  (cytosol)
   Genes: OM3_RS15365 or OM3_RS11340

27. isohexadecanoyl-cardiolipin synthase, EC 2.7.8.-
   2 Phosphatidylglycerol (14-methylpentadecanoyl, iso-C16) ⇌ cardiolipin (14-methyl-pentadecanoyl, iso-C16) + Glycerol  (cytosol)
   Genes: OM3_RS11340 or OM3_RS15365

28. isoheptadecanoyl-cardiolipin synthase, EC 2.7.8.-
   2 Phosphatidylglycerol (15-methyl-hexadecanoyl, iso-C17) ⇌ cardiolipin (15-methyl-hexadecanoyl, iso-C17) + Glycerol  (cytosol)
   Genes: OM3_RS15365 or OM3_RS11340

29. Glycerol dehydrogenase, EC 1.1.1.6
   Glycerol + NAD+ → glycerone + H+ + NADH  (cytosol)
   Genes: OM3_RS16565 or OM3_RS13475 or OM3_RS13470

30. Glycerol Kinase, EC 2.7.1.30
   ATP + Glycerol → ADP + Glycerol 3-phosphate + H+  (cytosol)
   Genes: OM3_RS08025

31. glycerol-3-phosphate acyltransferase (C12:0), EC 2.3.1.15
   Dodecanoyl-ACP (n-C12:0ACP) + Glycerol 3-phosphate → 1-acyl-sn-glycerol 3-phosphate(2-) + acyl carrier protein  (cytosol)
   Genes: OM3_RS11705 and OM3_RS07005

32. 1-tetradecanoyl-sn-glycerol 3-phosphate O-acyltransferase (n-C12:0), EC 2.3.1.51
   1-acyl-sn-glycerol 3-phosphate(2-) + Dodecanoyl-ACP (n-C12:0ACP) → acyl carrier protein + 1,2-didodecanoyl-sn-glycerol 3-phosphate  (cytosol)
   Genes: OM3_RS17565

33. CDP-diacylglycerol synthetase (n-C12:0), EC 2.7.7.41
   CTP + H+ + 1,2-didodecanoyl-sn-glycerol 3-phosphate → CDP-1,2-didodecanoylglycerol + Diphosphate  (cytosol)
   Genes: OM3_RS14250

34. Phosphatidylglycerol synthase (n-C12:0), EC 2.7.8.5
   CDP-1,2-didodecanoylglycerol + Glycerol 3-phosphate → CMP + H+ + Phosphatidylglycerophosphate (didodecanoyl, n-C12:0)  (cytosol)
   Genes: OM3_RS08045 or OM3_RS18530

35. glycerol-3-phosphate acyltransferase (C14:0), EC 2.3.1.15
   Glycerol 3-phosphate + Myristoyl-ACP (n-C14:0ACP) → 1-tetradecanoyl-sn-glycerol 3-phosphate + acyl carrier protein  (cytosol)
   Genes: OM3_RS07005 and OM3_RS11705

36. 1-tetradecanoyl-sn-glycerol 3-phosphate O-acyltransferase (n-C14:0), EC 2.3.1.51
   1-tetradecanoyl-sn-glycerol 3-phosphate + Myristoyl-ACP (n-C14:0ACP) → acyl carrier protein + 1,2-ditetradecanoyl-sn-glycerol 3-phosphate  (cytosol)
   Genes: OM3_RS17565

37. glycerol-3-phosphate acyltransferase (C14:1), EC 2.3.1.15
   Glycerol 3-phosphate + cis-tetradec-7-enoyl-[acyl-carrier protein] (n-C14:1) → 1-tetradec-7-enoyl-sn-glycerol 3-phosphate + acyl carrier protein  (cytosol)
   Genes: OM3_RS07005 and OM3_RS11705

38. 1-tetradec-7-enoyl-sn-glycerol 3-phosphate O-acyltransferase (n-C14:1), EC 2.3.1.51
   1-tetradec-7-enoyl-sn-glycerol 3-phosphate + cis-tetradec-7-enoyl-[acyl-carrier protein] (n-C14:1) → acyl carrier protein + 1,2-ditetradec-7-enoyl-sn-glycerol 3-phosphate  (cytosol)
   Genes: OM3_RS17565

39. CDP-diacylglycerol synthetase (n-C14:1), EC 2.7.7.41
   CTP + H+ + 1,2-ditetradec-7-enoyl-sn-glycerol 3-phosphate → CDP-1,2-ditetradec-7-enoylglycerol + Diphosphate  (cytosol)
   Genes: OM3_RS14250

40. Phosphatidylglycerol synthase (n-C14:1), EC 2.7.8.5
   CDP-1,2-ditetradec-7-enoylglycerol + Glycerol 3-phosphate → CMP + H+ + Phosphatidylglycerophosphate (ditetradec-7-enoyl, n-C14:1)  (cytosol)
   Genes: OM3_RS18530 or OM3_RS08045

41. glycerol-3-phosphate acyltransferase (C16:0), EC 2.3.1.15
   Glycerol 3-phosphate + Palmitoyl-ACP (n-C16:0ACP) → 1-hexadecanoyl-sn-glycerol 3-phosphate + acyl carrier protein  (cytosol)
   Genes: OM3_RS07005 and OM3_RS11705

42. palmitoyl-1-acylglycerol-3-phosphate O-acyltransferase, EC 2.3.1.51
   1-hexadecanoyl-sn-glycerol 3-phosphate + Palmitoyl-CoA (n-C16:0CoA) → CoA + 1,2-dihexadecanoyl-sn-glycerol 3-phosphate  (cytosol)
   Genes: OM3_RS17565

43. CDP-diacylglycerol synthetase (n-C16:0), EC 2.7.7.41
   CTP + H+ + 1,2-dihexadecanoyl-sn-glycerol 3-phosphate → CDP-1,2-dihexadecanoylglycerol + Diphosphate  (cytosol)
   Genes: OM3_RS14250

44. Phosphatidylglycerol synthase (n-C16:0), EC 2.7.8.5
   CDP-1,2-dihexadecanoylglycerol + Glycerol 3-phosphate → CMP + H+ + Phosphatidylglycerophosphate (dihexadecanoyl, n-C16:0)  (cytosol)
   Genes: OM3_RS08045 or OM3_RS18530

45. 1-hexadecanoyl-sn-glycerol 3-phosphate O-acyltransferase (n-C16:0), EC 2.3.1.51
   1-hexadecanoyl-sn-glycerol 3-phosphate + Palmitoyl-ACP (n-C16:0ACP) → acyl carrier protein + 1,2-dihexadecanoyl-sn-glycerol 3-phosphate  (cytosol)
   Genes: OM3_RS17565

46. glycerol-3-phosphate acyltransferase (C16:1), EC 2.3.1.15
   Glycerol 3-phosphate + cis-hexadec-9-enoyl-[acyl-carrier protein] (n-C16:1) → 1-hexadec-9-enoyl-sn-glycerol 3-phosphate + acyl carrier protein  (cytosol)
   Genes: OM3_RS11705 and OM3_RS07005

47. 1-hexadec-7-enoyl-sn-glycerol 3-phosphate O-acyltransferase (n-C16:1), EC 2.3.1.51
   1-hexadec-9-enoyl-sn-glycerol 3-phosphate + cis-hexadec-9-enoyl-[acyl-carrier protein] (n-C16:1) → acyl carrier protein + 1,2-dihexadec-9-enoyl-sn-glycerol 3-phosphate  (cytosol)
   Genes: OM3_RS17565

48. CDP-diacylglycerol synthetase (n-C16:1), EC 2.7.7.41
   CTP + H+ + 1,2-dihexadec-9-enoyl-sn-glycerol 3-phosphate → CDP-1,2-dihexadec-9-enoylglycerol + Diphosphate  (cytosol)
   Genes: OM3_RS14250

49. Phosphatidylglycerol synthase (n-C16:1), EC 2.7.8.5
   CDP-1,2-dihexadec-9-enoylglycerol + Glycerol 3-phosphate → CMP + H+ + Phosphatidylglycerophosphate (dihexadec-9-enoyl, n-C16:1)  (cytosol)
   Genes: OM3_RS18530 or OM3_RS08045

50. glycerol-3-phosphate acyltransferase (C18:0), EC 2.3.1.15
   Glycerol 3-phosphate + Octadecanoyl-ACP (n-C18:0ACP) → 1-octadecanoyl-sn-glycerol 3-phosphate + acyl carrier protein  (cytosol)
   Genes: OM3_RS07005 and OM3_RS11705

51. 1-octadecanoyl-sn-glycerol 3-phosphate O-acyltransferase (n-C18:0), EC 2.3.1.51
   1-octadecanoyl-sn-glycerol 3-phosphate + Octadecanoyl-ACP (n-C18:0ACP) → acyl carrier protein + 1,2-dioctadecanoyl-sn-glycerol 3-phosphate  (cytosol)
   Genes: OM3_RS17565

52. glycerol-3-phosphate acyltransferase (C18:1), EC 2.3.1.15
   Glycerol 3-phosphate + cis-octadec-11-enoyl-[acyl-carrier protein] (n-C18:1) → 1-octadec-11-enoyl-sn-glycerol 3-phosphate + acyl carrier protein  (cytosol)
   Genes: OM3_RS11705 and OM3_RS07005

53. 1-octadec-7-enoyl-sn-glycerol 3-phosphate O-acyltransferase (n-C18:1), EC 2.3.1.51
   1-octadec-11-enoyl-sn-glycerol 3-phosphate + cis-octadec-11-enoyl-[acyl-carrier protein] (n-C18:1) → acyl carrier protein + 1,2-dioctadec-11-enoyl-sn-glycerol 3-phosphate  (cytosol)
   Genes: OM3_RS17565

54. CDP-diacylglycerol synthetase (n-C18:1), EC 2.7.7.41
   CTP + H+ + 1,2-dioctadec-11-enoyl-sn-glycerol 3-phosphate → CDP-1,2-dioctadec-11-enoylglycerol + Diphosphate  (cytosol)
   Genes: OM3_RS14250

55. Phosphatidylglycerol synthase (n-C18:1), EC 2.7.8.5
   CDP-1,2-dioctadec-11-enoylglycerol + Glycerol 3-phosphate → CMP + H+ + Phosphatidylglycerophosphate (dioctadec-11-enoyl, n-C18:1)  (cytosol)
   Genes: OM3_RS08045 or OM3_RS18530

56. anteisopentadecanoyl-glycerol-3-phosphate O-acyltransferase, EC 2.3.1.15
   fa4coa,Anteiso-C15:0 CoA Anteisopentadecanoyl-CoA + Glycerol 3-phosphate + H+ → 1-anteisopentadecanoyl-sn-glycerol 3-phosphate (12-methyl-tetradecanoyl, anteiso-C15) + CoA  (cytosol)
   Genes: OM3_RS07005 and OM3_RS11705

57. anteisopentadecanoyl-1-acylglycerol-3-phosphate O-acyltransferase, EC 2.3.1.51
   1-anteisopentadecanoyl-sn-glycerol 3-phosphate (12-methyl-tetradecanoyl, anteiso-C15) + fa4coa,Anteiso-C15:0 CoA Anteisopentadecanoyl-CoA → CoA + H+ + 1,2-dianteisopentadecanoyl-sn-glycerol 3-phosphate (12-methyl-tetradecanoyl, anteiso-C15)  (cytosol)
   Genes: OM3_RS17565

58. anteisopentadecanoyl-phosphatidate cytidylyltransferase, EC 2.7.7.41
   CTP + H+ + 1,2-dianteisopentadecanoyl-sn-glycerol 3-phosphate (12-methyl-tetradecanoyl, anteiso-C15) → CDP-1,2-dianteisopentadecanoylglycerol (12-methyl-tetradecanoyl, anteiso-C15) + Diphosphate  (cytosol)
   Genes: OM3_RS14250

59. anteisopentadecanoyl-CDPdiacylglycerolsn-glycerol-3-phosphate 3-phosphatidyltransferase, EC 2.7.8.5
   CDP-1,2-dianteisopentadecanoylglycerol (12-methyl-tetradecanoyl, anteiso-C15) + Glycerol 3-phosphate → CMP + H+ + Phosphatidylglycerophosphate (12-methyl-tetradecanoyl, anteiso-C15)  (cytosol)
   Genes: OM3_RS08045 or OM3_RS18530

60. anteisoheptadecanoyl-glycerol-3-phosphate O-acyltransferase, EC 2.3.1.15
   fa12coa,Anteiso-C17:0 CoA Anteisoheptadecanoyl-CoA + Glycerol 3-phosphate → 1-anteisoheptadecanoyl-sn-glycerol 3-phosphate (14-methyl-hexadecanoyl, anteiso-C17) + CoA  (cytosol)
   Genes: OM3_RS07005 and OM3_RS11705

61. anteisoheptadecanoyl-1-acylglycerol-3-phosphate O-acyltransferase, EC 2.3.1.51
   1-anteisoheptadecanoyl-sn-glycerol 3-phosphate (14-methyl-hexadecanoyl, anteiso-C17) + fa12coa,Anteiso-C17:0 CoA Anteisoheptadecanoyl-CoA → CoA + 1,2-dianteisoheptadecanoyl-sn-glycerol 3-phosphate (14-methyl-hexadecanoyl, anteiso-C17)  (cytosol)
   Genes: OM3_RS17565

62. anteisoheptadecanoyl-phosphatidate cytidylyltransferase, EC 2.7.7.41
   CTP + H+ + 1,2-dianteisoheptadecanoyl-sn-glycerol 3-phosphate (14-methyl-hexadecanoyl, anteiso-C17) → CDP-1,2-dianteisoheptadecanoylglycerol (14-methyl-hexadecanoyl, anteiso-C17) + Diphosphate  (cytosol)
   Genes: OM3_RS14250

63. anteisoheptadecanoyl-CDPdiacylglycerolsn-glycerol-3-phosphate 3-phosphatidyltransferase, EC 2.7.8.5
   CDP-1,2-dianteisoheptadecanoylglycerol (14-methyl-hexadecanoyl, anteiso-C17) + Glycerol 3-phosphate → CMP + H+ + Phosphatidylglycerophosphate (14-methyl-hexadecanoyl, anteiso-C17)  (cytosol)
   Genes: OM3_RS08045 or OM3_RS18530

64. anteisoheptadecanoyl-Phosphatidylglycerophosphate phosphohydrolase, EC 3.1.3.27
   H2O + Phosphatidylglycerophosphate (14-methyl-hexadecanoyl, anteiso-C17) → Phosphatidylglycerol (14-methyl-hexadecanoyl, anteiso-C17) + phosphate  (cytosol)

65. anteisoheptadecanoyl-CDPdiacylglycerol-serine O-phosphatidyltransferase, EC 2.7.8.8
   CDP-1,2-dianteisoheptadecanoylglycerol (14-methyl-hexadecanoyl, anteiso-C17) + L-serine → CMP + H+ + Phosphatidylserine (14-methyl-hexadecanoyl, anteiso-C17)  (cytosol)

66. anteisoheptadecanoyl-phosphatidylserine decarboxylase, EC 4.1.1.65
   H+ + Phosphatidylserine (14-methyl-hexadecanoyl, anteiso-C17) → CO2 + Phosphatidylethanolamine (14-methyl-hexadecanoyl, anteiso-C17)  (cytosol)

67. anteisoheptadecanoyl-phosphatidic acid phosphatase, EC 3.1.3.4
   H2O + 1,2-dianteisoheptadecanoyl-sn-glycerol 3-phosphate (14-methyl-hexadecanoyl, anteiso-C17) → 1,2-Dianteisoheptadecanoyl-sn-glycerol + phosphate  (cytosol)

68. anteisoheptadecanoyl-UDP-glucosyltransferase (monoglucosyl)
   1,2-Dianteisoheptadecanoyl-sn-glycerol + UDPglucose ⇌ H+ + Monoglucosyl-1,2 dianteisoheptadecanoylglycerol + UDP  (cytosol)

69. anteisoheptadecanoyl-UDP-glucosyltransferase (diglucosyl)
   Monoglucosyl-1,2 dianteisoheptadecanoylglycerol + UDPglucose ⇌ Diglucosyl-1,2 dianteisoheptadecanoylglycerol + H+ + UDP  (cytosol)

70. anteisoheptadecanoyl-Diacylglycerol kinase, EC 2.7.1.107
   1,2-Dianteisoheptadecanoyl-sn-glycerol + ATP → ADP + H+ + 1,2-dianteisoheptadecanoyl-sn-glycerol 3-phosphate (14-methyl-hexadecanoyl, anteiso-C17)  (cytosol)
   Genes: OM3_RS15150

71. isotetradecanoyl-glycerol-3-phosphate O-acyltransferase, EC 2.3.1.15
   Glycerol 3-phosphate + H+ + fa1coa,Iso-C14:0 CoA Isotetradecanoyl-CoA → 1-isotetradecanoyl-sn-glycerol 3-phosphate (12-methyl-tridecanoyl, iso-C14) + CoA  (cytosol)
   Genes: OM3_RS07005 and OM3_RS11705

72. isotetradecanoyl-1-acylglycerol-3-phosphate O-acyltransferase, EC 2.3.1.51
   1-isotetradecanoyl-sn-glycerol 3-phosphate (12-methyl-tridecanoyl, iso-C14) + fa1coa,Iso-C14:0 CoA Isotetradecanoyl-CoA → CoA + H+ + 1,2-diisotetradecanoyl-sn-glycerol 3-phosphate (12-methyl-tridecanoyl, iso-C14)  (cytosol)
   Genes: OM3_RS17565

73. isotetradecanoyl-phosphatidate cytidylyltransferase, EC 2.7.7.41
   CTP + H+ + 1,2-diisotetradecanoyl-sn-glycerol 3-phosphate (12-methyl-tridecanoyl, iso-C14) → CDP-1,2-diisotetradecanoylglycerol (12-methyl-tridecanoyl, iso-C14) + Diphosphate  (cytosol)
   Genes: OM3_RS14250

74. isotetradecanoyl-CDPdiacylglycerolsn-glycerol-3-phosphate 3-phosphatidyltransferase, EC 2.7.8.5
   CDP-1,2-diisotetradecanoylglycerol (12-methyl-tridecanoyl, iso-C14) + Glycerol 3-phosphate → CMP + H+ + Phosphatidylglycerophosphate (12-methyltridecanoyl, iso-C14)  (cytosol)
   Genes: OM3_RS08045 or OM3_RS18530

75. isopentadecanoyl-glycerol-3-phosphate O-acyltransferase, EC 2.3.1.15
   Glycerol 3-phosphate + H+ + fa3coa,Iso-C15:0 CoA Isopentadecanoyl-CoA → 1-isopentadecanoyl-sn-glycerol 3-phosphate (13-methyl-tetradecanoyl, iso-C15) + CoA  (cytosol)
   Genes: OM3_RS07005 and OM3_RS11705

76. isopentadecanoyl-1-acylglycerol-3-phosphate O-acyltransferase, EC 2.3.1.51
   1-isopentadecanoyl-sn-glycerol 3-phosphate (13-methyl-tetradecanoyl, iso-C15) + fa3coa,Iso-C15:0 CoA Isopentadecanoyl-CoA → CoA + H+ + 1,2-diisopentadecanoyl-sn-glycerol 3-phosphate (13-methyl-tetradecanoyl, iso-C15)  (cytosol)
   Genes: OM3_RS17565

77. isopentadecanoyl-phosphatidate cytidylyltransferase, EC 2.7.7.41
   CTP + H+ + 1,2-diisopentadecanoyl-sn-glycerol 3-phosphate (13-methyl-tetradecanoyl, iso-C15) → CDP-1,2-diisopentadecanoylglycerol (13-methyl-tetradecanoyl, iso-C15) + Diphosphate  (cytosol)
   Genes: OM3_RS14250

78. isopentadecanoyl-CDPdiacylglycerolsn-glycerol-3-phosphate 3-phosphatidyltransferase, EC 2.7.8.5
   CDP-1,2-diisopentadecanoylglycerol (13-methyl-tetradecanoyl, iso-C15) + Glycerol 3-phosphate → CMP + H+ + Phosphatidylglycerophosphate (13-methyltetradecanoyl, iso-C15)  (cytosol)
   Genes: OM3_RS18530 or OM3_RS08045

79. isohexadecanoyl-glycerol-3-phosphate O-acyltransferase, EC 2.3.1.15
   Glycerol 3-phosphate + H+ + fa6coa,Iso-C16:0 CoA Isohexadecanoyl-CoA → 1-isohexadecanoyl-sn-glycerol 3-phosphate (14-methyl-pentadecanoyl, iso-C16) + CoA  (cytosol)
   Genes: OM3_RS11705 and OM3_RS07005

80. isohexadecanoyl-1-acylglycerol-3-phosphate O-acyltransferase, EC 2.3.1.51
   1-isohexadecanoyl-sn-glycerol 3-phosphate (14-methyl-pentadecanoyl, iso-C16) + fa6coa,Iso-C16:0 CoA Isohexadecanoyl-CoA → CoA + H+ + 1,2-diisohexadecanoyl-sn-glycerol 3-phosphate (14-methyl-pentadecanoyl, iso-C16)  (cytosol)
   Genes: OM3_RS17565

81. isohexadecanoyl-phosphatidate cytidylyltransferase, EC 2.7.7.41
   CTP + H+ + 1,2-diisohexadecanoyl-sn-glycerol 3-phosphate (14-methyl-pentadecanoyl, iso-C16) → CDP-1,2-diisohexadecanoylglycerol (14-methyl-pentadecanoyl, iso-C16) + Diphosphate  (cytosol)
   Genes: OM3_RS14250

82. isohexadecanoyl-CDPdiacylglycerolsn-glycerol-3-phosphate 3-phosphatidyltransferase, EC 2.7.8.5
   CDP-1,2-diisohexadecanoylglycerol (14-methyl-pentadecanoyl, iso-C16) + Glycerol 3-phosphate → CMP + H+ + Phosphatidylglycerophosphate (14-methylpentadecanoyl, iso-C16)  (cytosol)
   Genes: OM3_RS18530 or OM3_RS08045

83. isoheptadecanoyl-glycerol-3-phosphate O-acyltransferase, EC 2.3.1.15
   Glycerol 3-phosphate + fa11coa, Iso-C17:0 CoA Isoheptadecanoyl-CoA → 1-isoheptadecanoyl-sn-glycerol 3-phosphate (15-methyl-hexadecanoyl, iso-C17) + CoA  (cytosol)
   Genes: OM3_RS11705 and OM3_RS07005

84. isoheptadecanoyl-1-acylglycerol-3-phosphate O-acyltransferase, EC 2.3.1.51
   1-isoheptadecanoyl-sn-glycerol 3-phosphate (15-methyl-hexadecanoyl, iso-C17) + fa11coa, Iso-C17:0 CoA Isoheptadecanoyl-CoA → CoA + 1,2-diisoheptadecanoyl-sn-glycerol 3-phosphate (15-methyl-hexadecanoyl, iso-C17)  (cytosol)
   Genes: OM3_RS17565

85. isoheptadecanoyl-phosphatidate cytidylyltransferase, EC 2.7.7.41
   CTP + H+ + 1,2-diisoheptadecanoyl-sn-glycerol 3-phosphate (15-methyl-hexadecanoyl, iso-C17) → CDP-1,2-diisoheptadecanoylglycerol (15-methyl-hexadecanoyl, iso-C17) + Diphosphate  (cytosol)
   Genes: OM3_RS14250

86. isoheptadecanoyl-CDPdiacylglycerolsn-glycerol-3-phosphate 3-phosphatidyltransferase, EC 2.7.8.5
   CDP-1,2-diisoheptadecanoylglycerol (15-methyl-hexadecanoyl, iso-C17) + Glycerol 3-phosphate → CMP + H+ + Phosphatidylglycerophosphate (15-methyl-hexadecanoyl, iso-C17)  (cytosol)
   Genes: OM3_RS18530 or OM3_RS08045

87. isoheptadecanoyl-Phosphatidylglycerophosphate phosphohydrolase, EC 3.1.3.27
   H2O + Phosphatidylglycerophosphate (15-methyl-hexadecanoyl, iso-C17) → Phosphatidylglycerol (15-methyl-hexadecanoyl, iso-C17) + phosphate  (cytosol)

88. isoheptadecanoyl-CDPdiacylglycerol-serine O-phosphatidyltransferase, EC 2.7.8.8
   CDP-1,2-diisoheptadecanoylglycerol (15-methyl-hexadecanoyl, iso-C17) + L-serine → CMP + H+ + Phosphatidylserine (15-methyl-hexadecanoyl, iso-C17)  (cytosol)

89. isoheptadecanoyl-phosphatidylserine decarboxylase, EC 4.1.1.65
   H+ + Phosphatidylserine (15-methyl-hexadecanoyl, iso-C17) → CO2 + Phosphatidylethanolamine (15-methyl-hexadecanoyl, iso-C17)  (cytosol)

90. isoheptadecanoyl-phosphatidic acid phosphatase, EC 3.1.3.4
   H2O + 1,2-diisoheptadecanoyl-sn-glycerol 3-phosphate (15-methyl-hexadecanoyl, iso-C17) → 1,2-Diisoheptadecanoyl-sn-glycerol + phosphate  (cytosol)

91. isoheptadecanoyl-Diacylglycerol kinase, EC 2.7.1.107
   1,2-Diisoheptadecanoyl-sn-glycerol + ATP → ADP + H+ + 1,2-diisoheptadecanoyl-sn-glycerol 3-phosphate (15-methyl-hexadecanoyl, iso-C17)  (cytosol)
   Genes: OM3_RS15150

92. glycerol-3-phosphate cytidylyltransferase, EC 2.7.7.39
   CTP + Glycerol 3-phosphate + H+ → CDPglycerol + Diphosphate  (cytosol)

93. Glycerol-3-Phosphate Dehydrogenase (NAD), EC 1.1.1.94
   Glycerol 3-phosphate + NAD+ ⇌ Dihydroxyacetone phosphate + H+ + NADH  (cytosol)
   Genes: OM3_RS15295 or OM3_RS16410

94. glycerol-3-phosphate dehydrogenase (NADP), EC 1.1.1.94
   Glycerol 3-phosphate + NADP+ → Dihydroxyacetone phosphate + H+ + NADPH  (cytosol)
   Genes: OM3_RS16410 or OM3_RS15295

95. glycerol 3 phosphate oxidase, EC 1.1.3.21
   Glycerol 3-phosphate + O2 → Dihydroxyacetone phosphate + Hydrogen peroxide  (cytosol)
   Genes: OM3_RS08030

96. Phosphatidylserine syntase (n-C18:0), EC 2.7.8.8
   CDP-1,2-dioctadecanoylglycerol + L-serine → CMP + H+ + phosphatidylserine (dioctadecanoyl, n-C18:0)  (cytosol)

97. Phosphatidylserine decarboxylase (n-C18:0), EC 4.1.1.65
   H+ + phosphatidylserine (dioctadecanoyl, n-C18:0) → CO2 + phosphatidylethanolamine (dioctadecanoyl, n-C18:0)  (cytosol)

98. apolipoprotein N acyl transferase, EC 2.3.1.-
   Acetyl-CoA + H2O + 2,3,4,5-Tetrahydrodipicolinate ⇌ N Acetyl L 2 amino 6 oxopimelate + CoA  (cytosol)
   Genes: 1138931.3.421.peg

99. diacylglycerol kinase (n-C12:0), EC 2.7.1.107
   1,2-Diacyl-sn-glycerol (didodecanoyl, n-C12:0) + ATP → ADP + H+ + 1,2-didodecanoyl-sn-glycerol 3-phosphate  (cytosol)
   Genes: OM3_RS15150

100. diacylglycerol kinase (n-C14:0), EC 2.7.1.107
   1,2-Diacyl-sn-glycerol (ditetradecanoyl, n-C14:0) + ATP → ADP + H+ + 1,2-ditetradecanoyl-sn-glycerol 3-phosphate  (cytosol)
   Genes: OM3_RS15150

101. diacylglycerol kinase (n-C14:1), EC 2.7.1.107
   1,2-Diacyl-sn-glycerol (ditetradec-7-enoyl, n-C14:1) + ATP → ADP + H+ + 1,2-ditetradec-7-enoyl-sn-glycerol 3-phosphate  (cytosol)
   Genes: OM3_RS15150

102. diacylglycerol kinase (n-C16:0), EC 2.7.1.107
   1,2-Diacyl-sn-glycerol (dihexadecanoyl, n-C16:0) + ATP → ADP + H+ + 1,2-dihexadecanoyl-sn-glycerol 3-phosphate  (cytosol)
   Genes: OM3_RS15150

103. diacylglycerol kinase (n-C16:1), EC 2.7.1.107
   1,2-Diacyl-sn-glycerol (dihexadec-9-enoyl, n-C16:1) + ATP → ADP + H+ + 1,2-dihexadec-9-enoyl-sn-glycerol 3-phosphate  (cytosol)
   Genes: OM3_RS15150

104. diacylglycerol kinase (n-C18:0), EC 2.7.1.107
   1,2-Diacyl-sn-glycerol (dioctadecanoyl, n-C18:0) + ATP → ADP + H+ + 1,2-dioctadecanoyl-sn-glycerol 3-phosphate  (cytosol)
   Genes: OM3_RS15150

105. diacylglycerol kinase (n-C18:1), EC 2.7.1.107
   1,2-Diacyl-sn-glycerol (dioctadec-11-enoyl, n-C18:1) + ATP → ADP + H+ + 1,2-dioctadec-11-enoyl-sn-glycerol 3-phosphate  (cytosol)
   Genes: OM3_RS15150

106. Glycerophosphodiester Phosphodiesterase (Glycerophosphocholine), EC 3.1.4.2, 3.1.4.46
   sn-Glycero-3-phosphocholine + H2O → Choline + Glycerol 3-phosphate + H+  (cytosol)
   Genes: OM3_RS14505 or OM3_RS16090

107. Glycerophosphodiester phosphodiesterase (Glycerophosphoethanolamine), EC 3.1.4.46
   sn-Glycero-3-phosphoethanolamine + H2O → Ethanolamine + Glycerol 3-phosphate + H+  (cytosol)
   Genes: OM3_RS16090 or OM3_RS14505

108. Glycerophosphodiester phosphodiesterase (Glycerophosphoglycerol), EC 3.1.4.46
   Glycerophosphoglycerol + H2O → Glycerol 3-phosphate + Glycerol + H+  (cytosol)
   Genes: OM3_RS14505 or OM3_RS16090

109. anteisopentadecanoyl-Diacylglycerol kinase, EC 2.7.1.107
   1,2-Dianteisopentadecanoyl-sn-glycerol + ATP → ADP + H+ + 1,2-dianteisopentadecanoyl-sn-glycerol 3-phosphate (12-methyl-tetradecanoyl, anteiso-C15)  (cytosol)
   Genes: OM3_RS15150

110. isohexadecanoyl-Diacylglycerol kinase, EC 2.7.1.107
   1,2-Diisohexadecanoyl-sn-glycerol + ATP → ADP + H+ + 1,2-diisohexadecanoyl-sn-glycerol 3-phosphate (14-methyl-pentadecanoyl, iso-C16)  (cytosol)
   Genes: OM3_RS15150

111. isopentadecanoyl-Diacylglycerol kinase, EC 2.7.1.107
   1,2-Diisopentadecanoyl-sn-glycerol + ATP → ADP + H+ + 1,2-diisopentadecanoyl-sn-glycerol 3-phosphate (13-methyl-tetradecanoyl, iso-C15)  (cytosol)
   Genes: OM3_RS15150

112. isotetradecanoyl-Diacylglycerol kinase, EC 2.7.1.107
   1,2-Diisotetradecanoyl-sn-glycerol + ATP → ADP + H+ + 1,2-diisotetradecanoyl-sn-glycerol 3-phosphate (12-methyl-tridecanoyl, iso-C14)  (cytosol)
   Genes: OM3_RS15150

Genes: OM3_RS10785, OM3_RS07855, OM3_RS17565, 1138931.3.421.peg, OM3_RS11340, OM3_RS15365, OM3_RS15150, OM3_RS14250, OM3_RS11705, OM3_RS07005, OM3_RS15295, OM3_RS16410, OM3_RS08030, OM3_RS16565, OM3_RS13475, OM3_RS13470, OM3_RS08025, OM3_RS14505, OM3_RS16090, OM3_RS08045, OM3_RS18530